One subsystem of AGORA 1.03 Lactobacillus salivarius salivarius UCC118, a genome-scale metabolic model of Lactobacillus salivarius salivarius UCC118: 4 reactions and 3 genes.

1. 3-dehydroquinate dehydratase, irreversible, EC 4.2.1.10
   3-Dehydroquinate → 3-Dehydroshikimate + H2O  (cytosol)
   Genes: 362948.14.peg.1915

2. shikimate dehydrogenase, EC 1.1.1.25, 1.1.1.282
   3-Dehydroshikimate + H+ + NADPH ⇌ NADP+ + Shikimate  (cytosol)
   Genes: 362948.14.peg.1914

3. L-arogenate:2-oxoglutarate aminotransferase
   L-Arogenate + Oxaloacetate ⇌ L-aspartate(1-) + Prephenate  (cytosol)
   Genes: 362948.14.peg.383

4. Phenylalanine Transaminase, EC 2.6.1.1, 2.6.1.5, 2.6.1.57
   2-Oxoglutarate + L-phenylalanine ⇌ L-glutamate(1-) + keto-phenylpyruvate  (cytosol)
   Genes: 362948.14.peg.383

Genes: 362948.14.peg.1915, 362948.14.peg.383, 362948.14.peg.1914

Subsystem: Phenylalanine metabolism